KP (mendessoares/MMinte): Reactions with no subsystem
Organism: Klebsiella pneumoniae subsp. pneumoniae MGH 78578
25 reactions and 24 genes.

1. aldehyde dehydrogenase (phenylacetaldehyde, NAD)
   H2O + NAD+ + Phenylacetaldehyde -> 2 H+ + NADH + Phenylacetic acid  (cytosol)
   Genes: KPN_01455

2. acireductone synthase
   2,3-diketo-5-methylthio-1-phosphopentane -> 2-Hydroxy-3-keto-5-methylthiopentenyl-1-phosphate  (cytosol)

3. DsbC:glutathione thiotransferase
   Protein disulfide isomerase II (oxidized) + 2 Reduced glutathione -> Protein disulfide isomerase II (reduced) + Oxidized glutathione  (periplasm)
   Genes: KPN_03321

4. DsbD reductase
   Fused thiol:disulfide interchange protein (oxidized) + Reduced thioredoxin -> Fused thiol:disulfide interchange protein (reduced) + Oxidized thioredoxin  (cytosol)
   Genes: (KPN_04526 and KPN_04282) or (KPN_04526 and KPN_02905)

5. DsbG:glutathione thiotransferase
   Periplasmic disulfide isomerase/thiol-disulphide oxidase (oxidized) + 2 Reduced glutathione -> Periplasmic disulfide isomerase/thiol-disulphide oxidase (reduced) + Oxidized glutathione  (periplasm)
   Genes: KPN_00649

6. flavodoxin reductase (NADPH), EC 1.19.1.1, 1.19.1.
   Flavodoxin (oxidized) - obsolete + H+ + NADPH -> Flavodoxin (reduced) - obsolete + NADP+  (cytosol)
   Genes: (KPN_04002 and KPN_03323) or (KPN_04002 and KPN_00707)

7. glutamate dehydrogenase (NAD)
   glu-L + H2O + NAD+ <-> 2-Oxoglutarate + H+ + NADH + Ammonium  (cytosol)
   Genes: KPN_01210 or KPN_01492

8. glutaredoxin reductase, EC 1.8.4.2
   Glutaredoxin (oxidized) + 2 Reduced glutathione -> Glutaredoxin (reduced) + Oxidized glutathione  (cytosol)
   Genes: KPN_01992 or KPN_03954 or KPN_00880

9. 4 hydroxyphenylacetate 3 monooxygenase
   4-Hydroxyphenylacetate + H+ + NADH + O2 -> 3-4-Dihydroxyphenylacetate + H2O + NAD+  (cytosol)
   Genes: KPN_04779 and KPN_04780

10. 3-ketoacyl-CoA thiolase
   3-Oxohexanoyl-CoA + CoA -> Acetyl-CoA + Butanoyl-CoA  (cytosol)
   Genes: KPN_04339 or KPN_02724

11. 3-ketoacyl-CoA thiolase
   3-Oxooctanoyl-CoA + CoA -> Acetyl-CoA + Hexanoyl-CoA (n-C6:0CoA)  (cytosol)
   Genes: KPN_04339 or KPN_02724

12. 3-ketoacyl-CoA thiolase
   3-Oxodecanoyl-CoA + CoA -> Acetyl-CoA + Octanoyl-CoA (n-C8:0CoA)  (cytosol)
   Genes: KPN_02724 or KPN_04339

13. 3-ketoacyl-CoA thiolase
   3-Oxododecanoyl-CoA + CoA -> Acetyl-CoA + Decanoyl-CoA (n-C10:0CoA)  (cytosol)
   Genes: KPN_04339 or KPN_02724

14. 3-ketoacyl-CoA thiolase
   3-Oxotetradecanoyl-CoA + CoA -> Acetyl-CoA + Dodecanoyl-CoA (n-C12:0CoA)  (cytosol)
   Genes: KPN_02724 or KPN_04339

15. 3-ketoacyl-CoA thiolase
   3-Oxohexadecanoyl-CoA + CoA -> Acetyl-CoA + Tetradecanoyl-CoA (n-C14:0CoA)  (cytosol)
   Genes: KPN_02724 or KPN_04339

16. 3-ketoacyl-CoA thiolase
   3oodcoa + CoA -> Acetyl-CoA + Palmitoyl-CoA (n-C16:0CoA)  (cytosol)
   Genes: KPN_04339 or KPN_02724

17. lacaldehyde reductase (R-propane-1,2-diol forming), irreversible
   H+ + lald-D + NADH -> (R)-Propane-1,2-diol + NAD+  (cytosol)
   Genes: KPN_03150

18. lacaldehyde reductase (S-propane-1,2-diol forming), irreversible
   H+ + lald-L + NADH -> (S)-Propane-1,2-diol + NAD+  (cytosol)
   Genes: KPN_03150

19. Malonyl-ACP transferase, EC 2.3.1.187
   Acetyl-ACP + Malonate -> Acetate + Malonyl-[acyl-carrier protein]  (cytosol)
   Genes: KPN_01563

20. Octadecenoyl-coa cis-trans isomerization
   Octadecenoyl-CoA (n-C18:1CoA) -> Trans-Octadec-2-enoyl-CoA  (cytosol)
   Genes: KPN_04340

21. Phosphonate hydrogenase (periplasm)
   H2O + Phosphonate -> Hydrogen + Phosphate  (periplasm)
   Genes: KPN_00327

22. superoxide dismutase, EC 1.15.1.1
   2 H+ + 2 Superoxide anion -> Hydrogen peroxide + O2  (periplasm)
   Genes: KPN_01985

23. tetradecenoyl-coa cis-trans isomerization
   Tetradecenoyl-CoA (n-C14:1CoA) -> Trans-Tetradec-2-enoyl-CoA  (cytosol)
   Genes: KPN_04340

24. Valine-pyruvate aminotransferase
   3-Methyl-2-oxobutanoate + ala-L -> Pyruvate + val-L  (cytosol)
   Genes: KPN_03936

25. Biomass
   0.007 adphep-LD [cytosol] + 0.621 ala-L [cytosol] + 0.306 arg-L [cytosol] + 0.204 asn-L [cytosol] + 0.31 asp-L [cytosol] + 71.785 ATP C10H12N5O13P3 [cytosol] + 0.0013 Cardiolipin (tetrahexadecanoyl, n-C16:0) [periplasm] + 0.0004 Cardiolipin (tetrahexadec-9-enoyl, n-C16:1) [periplasm] + 0.0002 Cardiolipin (tetraoctadec-11-enoyl, n-C18:1) [periplasm] + 0.117 CTP C9H12N3O14P3 [cytosol] + 0.078 cys-L [cytosol] + 0.017 DATP C10H12N5O12P3 [cytosol] + 0.022 DCTP C9H12N3O13P3 [cytosol] + 0.022 DGTP C10H12N5O13P3 [cytosol] + 0.142 DTDP-L-rhamnose [cytosol] + 0.017 DTTP C10H13N2O14P3 [cytosol] + 0.011 D-Glucosamine 6-phosphate [cytosol] + 0.251 gln-L [cytosol] + 0.304 glu-L [cytosol] + 0.539 Glycine [cytosol] + 0.124 GTP C10H12N5O14P3 [cytosol] + 66.5191 H2O [cytosol] + 0.089 his-L [cytosol] + 0.199 ile-L [cytosol] + 0.005 3-Deoxy-D-manno-2-octulosonate [cytosol] + 0.383 leu-L [cytosol] + 0.0204 2,3,2'3'-Tetrakis(beta-hydroxymyristoyl)-D-glucosaminyl-1,6-beta-D-glucosamine 1,4'-bisphosphate [cytosol] + 0.239 lys-L [cytosol] + 0.053 D-Mannose 1-phosphate [cytosol] + 0.095 met-L [cytosol] + 0.011 Two disacharide linked murein units, pentapeptide crosslinked tetrapeptide (A2pm->D-ala) (middle of chain) [periplasm] + 0.01148 Phosphatidylethanolamine (dihexadecanoyl, n-C16:0) [cytosol] + 0.02952 Phosphatidylethanolamine (dihexadecanoyl, n-C16:0) [periplasm] + 0.00364 Phosphatidylethanolamine (dihexadec-9enoyl, n-C16:1) [cytosol] + 0.00936 Phosphatidylethanolamine (dihexadec-9enoyl, n-C16:1) [periplasm] + 0.00224 Phosphatidylethanolamine (dioctadec-11-enoyl, n-C18:1) [cytosol] + 0.00576 Phosphatidylethanolamine (dioctadec-11-enoyl, n-C18:1) [periplasm] + 0.001185 Phosphatidylglycerol (dihexadecanoyl, n-C16:0) [cytosol] + 0.001015 Phosphatidylglycerol (dihexadecanoyl, n-C16:0) [periplasm] + 0.000377 Phosphatidylglycerol (dihexadec-9-enoyl, n-C16:1) [cytosol] + 0.000323 Phosphatidylglycerol (dihexadec-9-enoyl, n-C16:1) [periplasm] + 0.000215 Phosphatidylglycerol (dioctadec-11-enoyl, n-C18:1) [cytosol] + 0.000185 Phosphatidylglycerol (dioctadec-11-enoyl, n-C18:1) [periplasm] + 0.211 phe-L [cytosol] + 0.191 pro-L [cytosol] + 0.444 ser-L [cytosol] + 0.265 thr-L [cytosol] + 0.066 trp-L [cytosol] + 0.0408 Tetradecanoate (n-C14:0) [cytosol] + 0.066 tyr-L [cytosol] + 0.003 UDPglucose [cytosol] + 0.076 UDPgalactose [cytosol] + 0.001 UDPgalacturonate [cytosol] + 0.107 UTP C9H11N2O15P3 [cytosol] + 0.319 val-L [cytosol] -> 71.7 ADP C10H12N5O10P2 [cytosol] + 71.7 H+ [cytosol] + 71.7 Phosphate [cytosol] + 0.51169 Diphosphate [cytosol]

Genes: KPN_01455, KPN_03321, KPN_04526, KPN_04282, KPN_02905, KPN_00649, KPN_04002, KPN_03323, KPN_00707, KPN_01210, KPN_01492, KPN_01992, KPN_03954, KPN_00880, KPN_04779, KPN_04780, KPN_04339, KPN_02724, KPN_03150, KPN_01563, KPN_04340, KPN_00327, KPN_01985, KPN_03936